Bile acid metabolism in Klebsiella pneumoniae subsp pneumoniae 12 3578
Subsystem of AGORA2 Klebsiella pneumoniae subsp pneumoniae 12 3578, a genome-scale metabolic model of Klebsiella pneumoniae subsp pneumoniae 12 3578, version 2.01. It holds 3 reactions and 4 genes.
Reactions are grouped by the subsystem they have in other AGORA2 strains.

1. Glycodeoxycholate hydrolysis by bile salt hydrolase (EC 3.5.1.24), periplasmatic
   Glycodeoxycholic Acid + H2O => deoxycholic acid + Glycine + H+  (periplasm)

2. rxn03289
   3alpha,7alpha,12alpha,24-Tetrahydroxy-5beta-cholestanoyl-CoA + NAD+ <=> 3alpha,7alpha,12alpha-trihydroxy-24-oxo-5beta-cholestan-26-oyl-CoA(4-) + H+ + NADH  (cytoplasm)
   Genes: J175_RS0107070 or WP_032446986.1 or J175_RS0108985 or J175_RS0108390

3. Taurodeoxycholate hydrolysis by bile salt hydrolase (EC 3.5.1.24), periplasmatic
   H2O + Taurodeoxycholic acid => deoxycholic acid + Taurine  (periplasm)